Streptomycin biosynthesis - Streptococcus pneumoniae D39 (virulent serotype 2)
KEGG pathway spd00521
Organism: Streptococcus pneumoniae D39 (virulent serotype 2) (Prokaryotes > Bacteria > Bacilli > Streptococcus)
Genes are placed on KEGG's reference pathway by orthology. The organism may not use every step.
Class: Metabolism > Biosynthesis of other secondary metabolites

Streptomycin is an aminocyclitol-aminoglycoside antibiotic produced by Streptomyces griseus. Streptomycin consists of aminocyclitol (streptidine), 6-deoxyhexose (streptose), and N-methyl-L-glucosamine moieties, which are formed by independent biosynthetic pathways. All of the moieties are derived from D-glucose. The streptidine moiety is synthesized via myo-inositol, which is then oxidized at C-1 and transaminated to give scyllo-inosamine. After phosphorylation, the compound is transamidinated by arginine. The same procedure is repeated at the C-3 position. The streptose moiety is made from D-glucose via a dTDP-glucose pathway. The exact biosynthetic route for the N-methyl-L-glucosamine moiety is unknown, though the biosynthetic gene cluster have been proposed.

dTDP-L-Rha biosynthesis, Glc-1P => dTDP-L-Rha (module M00793, complete in this genome):
Step 1: D-Glucose 1-phosphate => dTDP-glucose. dTTP + D-Glucose 1-phosphate <=> Diphosphate + dTDP-glucose (R02328, EC 2.7.7.24). Catalysed by glucose-1-phosphate thymidylyltransferase: cps2L (SPD_0328).
Step 2: dTDP-glucose => dTDP-4-oxo-6-deoxy-D-glucose. dTDP-glucose <=> dTDP-4-oxo-6-deoxy-D-glucose + H2O (R06513, EC 4.2.1.46). Catalysed by dTDP-glucose 4,6-dehydratase: rfbB (SPD_0330).
Step 3: dTDP-4-oxo-6-deoxy-D-glucose <=> dTDP-4-dehydro-beta-L-rhamnose (R06514, EC 5.1.3.13). Catalysed by dTDP-4-dehydrorhamnose 3,5-epimerase: rfbC (SPD_0329).
Step 4: dTDP-4-dehydro-beta-L-rhamnose => dTDP-L-rhamnose. dTDP-L-rhamnose + NADP+ <=> dTDP-4-dehydro-beta-L-rhamnose + NADPH + H+ (R02777, EC 1.1.1.133). Catalysed by dTDP-4-dehydrorhamnose reductase: rfbD (SPD_0331).

Further reactions:
  D-Glucose 1-phosphate <=> D-Glucose 6-phosphate (R08639, EC 5.4.2.2). Catalysed by phosphoglucomutase: pgm (SPD_1326).
  1D-myo-Inositol 3-phosphate => myo-Inositol. 1D-myo-Inositol 3-phosphate + H2O <=> myo-Inositol + Orthophosphate (R01187, EC 3.1.3.25). Catalysed by myo-inositol-1(or 4)-monophosphatase: SPD_1234.
  D-Glucose => D-Glucose 6-phosphate. ATP + D-Glucose <=> ADP + D-Glucose 6-phosphate (R00299, EC 2.7.1.2). Catalysed by glucokinase: gki (SPD_0580).

Modules complete in this genome:
  dTDP-L-Rha biosynthesis, Glc-1P => dTDP-L-Rha (M00793)
